Threonine and Homoserine Biosynthesis|Methionine Biosynthesis in an organism or community that the file does not name
Subsystem of MEint3119Balanced (celawson87/reverseEcology), a genome-scale metabolic model of an organism or community that the file does not name. It holds 3 reactions and 2 genes.

reaction | equation | compartment | EC | gene rule | PMID
rxn01302: L-Homoserine:NADP+ oxidoreductase | NADP + L-Homoserine ⇌ H+ + NADPH + L-Aspartate4-semialdehyde | cytoplasm | 1.1.1.3 | kb|g.236114.CDS.287 | -
rxn01301: L-Homoserine:NAD+ oxidoreductase | NAD + L-Homoserine ⇌ H+ + NADH + L-Aspartate4-semialdehyde | cytoplasm | 1.1.1.3 | kb|g.236114.CDS.287 | -
rxn01300: ATP:L-homoserine O-phosphotransferase | ATP + L-Homoserine ⇌ ADP + O-Phospho-L-homoserine | cytoplasm | 2.7.1.39 | kb|g.236114.CDS.289 | -